TBepi2057Balanced (celawson87/reverseEcology): MLST|Purine conversions
Organism: an organism or community that the file does not name
3 reactions and 1 gene.

reaction | equation | compartment | EC | gene rule | PMID
rxn00239: ATP:(d)GMP phosphotransferase | ATP + GMP ⇌ ADP + GDP | cytoplasm | 2.7.4.8 | kb|g.250088.CDS.949 | -
rxn09562: guanylate kinase (GMP:dATP) | GMP + dATP ⇌ dADP + GDP | cytoplasm | 2.7.4.8 | kb|g.250088.CDS.949 | -
rxn01509: ATP:(d)GMP phosphotransferase | ATP + dGMP ⇌ ADP + dGDP | cytoplasm | 2.7.4.12, 2.7.4.8 | kb|g.250088.CDS.949 | -